One subsystem of Bacteroides_stercoris (ChildrenGutMicrobialGEMs), a genome-scale metabolic model of Bacteroides stercoris: 3 reactions.

1. 6-Carboxyhexanoyl-CoA:L-alanine C-carboxyhexanoyltransferase, EC 2.3.1.47
   H+ + L-Alanine + Pimeloyl-CoA => CoA + CO2 + 8-Amino-7-oxononanoate  (cyrosol)

2. S-Adenosyl-L-methionine:8-amino-7-oxononanoate aminotransferase, EC 2.6.1.62
   S-Adenosyl-L-methionine + 8-Amino-7-oxononanoate <=> 7-8-Diaminononanoate + S-Adenosyl-4-methylthio-2-oxobutanoate  (cyrosol)

3. 7,8-Diaminononanoate:carbon-dioxide cyclo-ligase, EC 6.3.3.3
   ATP + CO2 + 7-8-Diaminononanoate => 3 H+ + ADP + Phosphate + Dethiobiotin  (cyrosol)

Subsystem: Biotin metabolism